HMBS (BioSystemsUM/BioISO): tRNA Charging
Organism: Escherichia coli str. K-12 substr. MG1655
22 reactions and 24 genes.

1. Alanyl-tRNA synthetase (ALATRS), EC 6.1.1.7
   L-Alanine + ATP + tRNA(Ala) → L-Alanyl-tRNA(Ala) + AMP + Diphosphate  (cytoplasm)
   Genes: alaS

2. Arginyl-tRNA synthetase (ARGTRS), EC 6.1.1.19
   L-Arginine + ATP + tRNA(Arg) → AMP + L-Arginyl-tRNA(Arg) + Diphosphate  (cytoplasm)
   Genes: argS

3. Asparaginyl-tRNA synthetase (ASNTRS), EC 6.1.1.22
   L-Asparagine + ATP + tRNA(Asn) → AMP + L-Asparaginyl-tRNA(Asn) + Diphosphate  (cytoplasm)
   Genes: asnS

4. Aspartyl-tRNA synthetase (ASPTRS), EC 6.1.1.12
   L-Aspartate + ATP + tRNA(Asp) → AMP + L-Aspartyl-tRNA(Asp) + Diphosphate  (cytoplasm)
   Genes: aspS

5. Cysteinyl-tRNA synthetase (CYSTRS), EC 6.1.1.16
   ATP + L-Cysteine + tRNA(Cys) → AMP + L-Cysteinyl-tRNA(Cys) + Diphosphate  (cytoplasm)
   Genes: cysS

6. Glutaminyl-tRNA synthetase (GLNTRS), EC 6.1.1.18
   ATP + L-Glutamine + tRNA(Gln) → AMP + L-Glutaminyl-tRNA(Gln) + Diphosphate  (cytoplasm)
   Genes: glnS

7. Glycyl-tRNA synthetase (GLYTRS), EC 6.1.1.14
   ATP + Glycine + tRNA(Gly) → AMP + Glycyl-tRNA(Gly) + Diphosphate  (cytoplasm)
   Genes: glyS and glyQ

8. Histidyl-tRNA synthetase (HISTRS), EC 6.1.1.21
   ATP + L-Histidine + tRNA(His) → AMP + L-Histidyl-tRNA(His) + Diphosphate  (cytoplasm)
   Genes: hisS

9. Isoleucyl-tRNA synthetase (ILETRS), EC 6.1.1.5
   ATP + L-Isoleucine + tRNA(Ile) → AMP + L-Isoleucyl-tRNA(Ile) + Diphosphate  (cytoplasm)
   Genes: ileS

10. Leucyl-tRNA synthetase (LEUTRS), EC 6.1.1.4
   ATP + L-Leucine + tRNA(Leu) → AMP + L-Leucyl-tRNA(Leu) + Diphosphate  (cytoplasm)
   Genes: leuS

11. Lysyl-tRNA synthetase (LYSTRS), EC 6.1.1.6
   ATP + L-Lysine + tRNA(Lys) → AMP + L-Lysine-tRNA (Lys) + Diphosphate  (cytoplasm)
   Genes: lysU or lysS

12. Methionyl-tRNA synthetase (METTRS), EC 6.1.1.10
   ATP + L-Methionine + tRNA(Met) → AMP + L-Methionyl-tRNA (Met) + Diphosphate  (cytoplasm)
   Genes: metG

13. Methionyl-tRNA formyltransferase (FMETTRS), EC 2.1.2.9
   10-Formyltetrahydrofolate + L-Methionyl-tRNA (Met) → N-Formylmethionyl-tRNA + H+ + 5,6,7,8-Tetrahydrofolate  (cytoplasm)
   Genes: fmt

14. Phenylalanyl-tRNA synthetase (PHETRS), EC 6.1.1.20
   ATP + L-Phenylalanine + tRNA(Phe) → AMP + L-Phenylalanyl-tRNA(Phe) + Diphosphate  (cytoplasm)
   Genes: pheT and pheS

15. Prolyl-tRNA synthetase (PROTRS), EC 6.1.1.15
   ATP + L-Proline + tRNA(Pro) → AMP + Diphosphate + L-Prolyl-tRNA(Pro)  (cytoplasm)
   Genes: proS

16. Seryl-tRNA synthetase (SERTRS), EC 6.1.1.11
   ATP + L-Serine + tRNA(Ser) → AMP + Diphosphate + L-Seryl-tRNA(Ser)  (cytoplasm)
   Genes: serS

17. Seryl-tRNA synthetase (selenocystein) (SERTRS2), EC 6.1.1.11
   ATP + L-Serine + tRNA(SeCys) → AMP + Diphosphate + L-Seryl-tRNA(Sec)  (cytoplasm)
   Genes: serS

18. selenocysteine synthase (SELCYSS), EC 2.9.1.1
   Selenophosphate + L-Seryl-tRNA(Sec) → H+ + Phosphate + L-Selenocysteinyl-tRNA(Sec)  (cytoplasm)
   Genes: selA

19. Threonyl-tRNA synthetase (THRTRS), EC 6.1.1.3
   ATP + L-Threonine + tRNA(Thr) → AMP + Diphosphate + L-Threonyl-tRNA(Thr)  (cytoplasm)
   Genes: thrS

20. Tryptophanyl-tRNA synthetase (TRPTRS), EC 6.1.1.2
   ATP + tRNA(Trp) + L-Tryptophan → AMP + Diphosphate + L-Tryptophanyl-tRNA(Trp)  (cytoplasm)
   Genes: trpS

21. tyrosyl-tRNA synthetase (TYRTRS), EC 6.1.1.1
   ATP + tRNA(Tyr) + L-Tyrosine → AMP + Diphosphate + L-Tyrosyl-tRNA(Tyr)  (cytoplasm)
   Genes: tyrS

22. Valyl-tRNA synthetase (VALTRS), EC 6.1.1.9
   ATP + tRNA(Val) + L-Valine → AMP + Diphosphate + L-Valyl-tRNA(Val)  (cytoplasm)
   Genes: valS

Genes: alaS, argS, asnS, aspS, cysS, fmt, glnS, glyS, glyQ, hisS, ileS, leuS, lysU, lysS, metG, pheT, pheS, proS, selA, serS, thrS, trpS, tyrS, valS